AGORA2 Streptococcus agalactiae A909: Drug metabolism
Organism: Streptococcus agalactiae A909
171 reactions and 2 genes.

- 1-hydroxy S-ibuprofen-glucuronide + H2O => 1-hydroxy S-ibuprofen + D-glucuronate + H+ in the cytosol. 1-hydroxy S-ibuprofen beta-glucuronidase, encoded by 205921.4.765_56.peg.
- 1-OH-midazolam-glucuronide + H2O => 1-OH-midazolam + D-glucuronate in the cytosol. 1-OH-midazolam-glucuronide beta-glucuronidase, encoded by 205921.4.765_56.peg.
- 2-hydroxy-atorvastatin-acyl-glucuronide + H2O => 2-hydroxy-atorvastatin-acid / ortho-hydroxy-atorvastatin acid + D-glucuronate + H+ in the cytosol. 2-hydroxy-atorvastatin-acyl-glucuronide beta-glucuronidase, encoded by 205921.4.765_56.peg.
- 2-hydroxy-atorvastatin-lactone-glucuronide + H2O => 2-hydroxy-atorvastatin-lactone / ortho-hydroxy-atorvastatin lactone + D-glucuronate in the cytosol. 2-hydroxy-atorvastatin-lactone-glucuronide beta-glucuronidase, encoded by 205921.4.765_56.peg.
- 2-hydroxy S-ibuprofen-glucuronide + H2O => 2-hydroxy-S-ibuprofen + D-glucuronate + H+ in the cytosol. 2-hydroxy-S-ibuprofen beta-glucuronidase, encoded by 205921.4.765_56.peg.
- 2-Hydroxy Carbamazepine Glucuronide + H2O => 2-Hydroxycarbamazepine + D-glucuronate in the cytosol. 2-Hydroxy Carbamazepine Glucuronide beta-glucuronidase, encoded by 205921.4.765_56.peg.
- 2-Hydroxymetronidazole Glucuronide + H2O => 2-Hydroxymetronidazole + D-glucuronate in the cytosol. 2-Hydroxymetronidazole Glucuronide beta-glucuronidase, encoded by 205921.4.765_56.peg.
- 3-hydroxy S-ibuprofen-glucuronide + H2O => 3-hydroxy S-ibuprofen + D-glucuronate + H+ in the cytosol. 3-hydroxy S-ibuprofen beta-glucuronidase, encoded by 205921.4.765_56.peg.
- 3-Hydroxy Carbamazepine Glucuronide + H2O => 3-Hydroxycarbamazepine + D-glucuronate in the cytosol. 3-Hydroxy Carbamazepine Glucuronide beta-glucuronidase, encoded by 205921.4.765_56.peg.
- 3-Hydroxydesloratadine Glucuronide + H2O => 3-Hydroxydesloratadine + D-glucuronate in the cytosol. 3-Hydroxydesloratadine Glucuronide beta-glucuronidase, encoded by 205921.4.765_56.peg.
- 3-Hydroxy N-Desethylamiodarone Glucuronide (3-Hydroxy_MDEA_Glc) (M15) + H2O => 3-Hydroxy N-Desethylamiodarone (3-Hydroxy_MDEA) (M8) + D-glucuronate in the cytosol. 3-Hydroxy N-Desethylamiodarone Glucuronide (3-Hydroxy_MDEA_Glc) (M15) beta-glucuronidase, encoded by 205921.4.765_56.peg.
- 3-Hydroxymorphinan O-Glucuronide + H2O => 3-Hydroxymorphinan + D-glucuronate in the cytosol. 3-Hydroxymorphinan O-Glucuronide beta-glucuronidase, encoded by 205921.4.765_56.peg.
- 4-Dehydroxytempol 1-O-Glucuronide + H2O => 4-Dehydroxytempol + D-glucuronate + H+ in the cytosol. 4-Dehydroxytempol 1-O-Glucuronide beta-glucuronidase, encoded by 205921.4.765_56.peg.
- 4-OH-midazolam-glucuronide + H2O => 4-OH-midazolam + D-glucuronate in the cytosol. 4-OH-midazolam-glucuronide beta-glucuronidase, encoded by 205921.4.765_56.peg.
- 4-Hydroxydiclofenac Glucuronide + H2O => 4-Hydroxydiclofenac + D-glucuronate + H+ in the cytosol. 4-Hydroxydiclofenac Glucuronide beta-glucuronidase, encoded by 205921.4.765_56.peg.
- 4-Hydroxybenzyl Ketoprofen Glucuronide + H2O => 4-Hydroxybenzyl Ketoprofen + D-glucuronate + H+ in the cytosol. 4-Hydroxybenzyl Ketoprofen Glucuronide beta-glucuronidase, encoded by 205921.4.765_56.peg.
- 4-Hydroxy Levamisole Glucuronide + H2O => 4-Hydroxy Levamisole (M1) + D-glucuronate in the cytosol. 4-Hydroxy Levamisole Glucuronide beta-glucuronidase, encoded by 205921.4.765_56.peg.
- 4-Hydroxymethamphetamine Glucuronide + H2O => 4-Hydroxymethamphetamine + D-glucuronate + H+ in the cytosol. 4-Hydroxymethamphetamine Glucuronide beta-glucuronidase, encoded by 205921.4.765_56.peg.
- 4-Hydroxypropranolol Glucuronide + H2O => 4-Hydroxypropanolol + D-glucuronate in the cytosol. 4-Hydroxypropranolol Glucuronide beta-glucuronidase, encoded by 205921.4.765_56.peg.
- 4-Hydroxy Triazolam Glucuronide + H2O => 4-Hydroxytriazolam + D-glucuronate in the cytosol. 4-Hydroxy Triazolam Glucuronide beta-glucuronidase, encoded by 205921.4.765_56.peg.
- 4-Hydroxyvoriconazole Glucuronide + H2O => 4-Hydroxyvoriconazole + D-glucuronate + H+ in the cytosol. 4-Hydroxyvoriconazole Glucuronide beta-glucuronidase, encoded by 205921.4.765_56.peg.
- 5-hydroxy-fluvastatin-glucuronide + H2O => 5-hydroxy-fluvastatin + D-glucuronate in the cytosol. 5-hydroxy-fluvastatin-glucuronide beta-glucuronidase, encoded by 205921.4.765_56.peg.
- 5-Hydroxy-Sulfapyridine-O-Glucuronide + H2O => 5-Hydroxy-Sulfapyridine + D-glucuronate + H+ in the cytosol. 5-Hydroxy-Sulfapyridine-O-Glucuronide beta-glucuronidase, encoded by 205921.4.765_56.peg.
- 6-beta-OH-gliclazide-glucuronide + H2O => 6-beta-OH-gliclazide + D-glucuronate in the cytosol. 6-beta-OH-gliclazide-glucuronide beta-glucuronidase, encoded by 205921.4.765_56.peg.
- 6-hydroxy-fluvastatin-glucuronide + H2O => 6-hydroxy-fluvastatin + D-glucuronate in the cytosol. 6-hydroxy-fluvastatin-glucuronide beta-glucuronidase, encoded by 205921.4.765_56.peg.
- 7-beta-OH-gliclazide-glucuronide + H2O => 7-beta-OH-gliclazide + D-glucuronate in the cytosol. 7-beta-OH-gliclazide beta-glucuronidase, encoded by 205921.4.765_56.peg.
- 7-hydroxy-Efavirenz Glucuronide + H2O => 7-hydroxy-Efavirenz + D-glucuronate + H+ in the cytosol. 7-hydroxy-Efavirenz Glucuronide beta-glucuronidase, encoded by 205921.4.765_56.peg.
- 8,14-Dihydroxyefavirenz Glucuronide + H2O => 8,14-Dihydroxyefavirenz + D-glucuronate + H+ in the cytosol. 8 14-Dihydroxyefavirenz Glucuronide beta-glucuronidase, encoded by 205921.4.765_56.peg.
- 8-hydroxy-Efavirenz Glucuronide + H2O => 8-hydroxy-Efavirenz + D-glucuronate + H+ in the cytosol. 8-hydroxy-Efavirenz Glucuronide beta-glucuronidase, encoded by 205921.4.765_56.peg.
- Acetaminophen glucuronide + H2O => acetaminophen/ paracetamol + D-glucuronate in the cytosol. Acetaminophen glucuronide beta-glucuronidase, encoded by 205921.4.765_56.peg.
- Acetaminophen Glucuronide + H2O => acetaminophen/ paracetamol + D-glucuronate in the cytosol. Acetaminophen Glucuronide beta-glucuronidase, encoded by 205921.4.765_56.peg.
- Acetyl 4-Aminobenzoylglycine Glucuronide + H2O => Acetyl 4-Aminobenzoylglycine + D-glucuronate in the cytosol. Acetyl 4-Aminobenzoylglycine Glucuronide beta-glucuronidase, encoded by 205921.4.765_56.peg.
- 4-Hydroxyalprazolam Glucuronide + H2O => 4-Hydroxyalprazolam + D-glucuronate in the cytosol. 4-Hydroxyalprazolam Glucuronide beta-glucuronidase, encoded by 205921.4.765_56.peg.
- Alpha-Hydroxyalprazolam Glucuronide + H2O => Alpha-Hydroxyalprazolam + D-glucuronate in the cytosol. Alpha-Hydroxyalprazolam Glucuronide beta-glucuronidase, encoded by 205921.4.765_56.peg.
- Desmethylalfentanil Glucuronide (AM14 Glucuronide) + H2O => Desmethylalfentanil (AM14) + D-glucuronate + H+ in the cytosol. Desmethylalfentanil Glucuronide (AM14 Glucuronide) beta-glucuronidase, encoded by 205921.4.765_56.peg.
- AM1c-glucuronide (cyclosporine) + H2O => AM1c (cyclosporine) + D-glucuronate in the cytosol. AM1c-glucuronide (cyclosporine) beta-glucuronidase, encoded by 205921.4.765_56.peg.
- N-(4-Hydroxyphenyl)Propanamide Glucuronide (AM5 Glucuronide) + H2O => N-(4-Hydroxyphenyl)Propanamide (AM5) + D-glucuronate + H+ in the cytosol. N-(4-Hydroxyphenyl)Propanamide Glucuronide (AM5 Glucuronide) beta-glucuronidase, encoded by 205921.4.765_56.peg.
- Desmethylnoralfentanil Glucuronide (AM6 Glucuronide) + H2O => Desmethylnoralfentanil (AM6) + D-glucuronate + H+ in the cytosol. Desmethylnoralfentanil Glucuronide (AM6 Glucuronide) beta-glucuronidase, encoded by 205921.4.765_56.peg.
- Carboxylamiodarone Glucuronide (M19) + H2O => Carboxylamiodarone (M12) + D-glucuronate + H+ in the cytosol. Carboxylamiodarone Glucuronide (M19) beta-glucuronidase, encoded by 205921.4.765_56.peg.
- Amiodarone Glucuronide (M16) + H2O => Amiodarone + D-glucuronate + H+ in the cytosol. Amiodarone Glucuronide (M16) beta-glucuronidase, encoded by 205921.4.765_56.peg.
- Amantadine M6 Glucuronide + H2O => Oxidation Product Of M3 M6 + D-glucuronate in the cytosol. Amantadine M6 Glucuronide beta-glucuronidase, encoded by 205921.4.765_56.peg.
- 4-Aminobenzoylglycine Glucuronide + H2O => 4-Aminobenzoylglycine + D-glucuronate in the cytosol. 4-Aminobenzoylglycine Glucuronide beta-glucuronidase, encoded by 205921.4.765_56.peg.
- atorvastatin-acyl-glucuronide / G2 => atorvastatin-lactone + D-glucuronate in the cytosol. atorvastatin-acyl-glucuronide / G2 beta-glucuronidase, encoded by 205921.4.765_56.peg.
- atorvastatin-ether-glucuronide -G1 + 2 H2O => atorvastatin-acid + 2 D-glucuronate in the cytosol. atorvastatin-ether-glucuronide -G1 beta-glucuronidase, encoded by 205921.4.765_56.peg.
- atorvastatin-lactone-ether-glucuronide / G3 + H2O => atorvastatin-lactone + D-glucuronate in the cytosol. atorvastatin-lactone-ether-glucuronide / G3 beta-glucuronidase, encoded by 205921.4.765_56.peg.
- Bis-(P-Hydroxy-Phenyl)-Pyridyl-2-Methane Glucuronide + H2O => (Bis-(P-Hydroxyphenyl)-Pyridyl-2-Methane + D-glucuronate + H+ in the cytosol. Bis-(P-Hydroxy-Phenyl)-Pyridyl-2-Methane Glucuronide beta-glucuronidase, encoded by 205921.4.765_56.peg.
- BILR M10 + H2O => BILR 355 + D-glucuronate + H+ in the cytosol. BILR M10 beta-glucuronidase, encoded by 205921.4.765_56.peg.
- BILR M12 + H2O => BILR M7 + D-glucuronate + H+ in the cytosol. BILR M12 beta-glucuronidase, encoded by 205921.4.765_56.peg.
- BILR M15 + H2O => BILR M14 + D-glucuronate + H+ in the cytosol. BILR M15 beta-glucuronidase, encoded by 205921.4.765_56.peg.
- BILR M16 + H2O => BILR 355 + D-glucuronate + H+ in the cytosol. BILR M16 beta-glucuronidase, encoded by 205921.4.765_56.peg.
- Bosentan Glucuronide + H2O => Bosentan + D-glucuronate + H+ in the cytosol. Bosentan Glucuronide beta-glucuronidase, encoded by 205921.4.765_56.peg.
- Benzoic Acid Glucuronide + H2O => benzoate + D-glucuronate + H+ in the cytosol. Benzoic Acid Glucuronide beta-glucuronidase, encoded by 205921.4.765_56.peg.
- S-carboxy ibuprofen glucuronide + H2O => S-carboxy ibuprofen + D-glucuronate + H+ in the cytosol. S-carboxy ibuprofen beta-glucuronidase, encoded by 205921.4.765_56.peg.
- Carbamazepine Glucuronide + H2O => Carbamazepine + D-glucuronate in the cytosol. Carbamazepine Glucuronide beta-glucuronidase, encoded by 205921.4.765_56.peg.
- CD6168 Glucuronide + H2O => CD6168 + D-glucuronate + 2 H+ in the cytosol. CD6168 Glucuronide beta-glucuronidase, encoded by 205921.4.765_56.peg.
- Chloramphenicol 3-Glucuronide + H2O => Chloramphenicol + D-glucuronate in the cytosol. Chloramphenicol 3-Glucuronide beta-glucuronidase, encoded by 205921.4.765_56.peg.
- Carboxycelecoxib Glucuronide + H2O => Carboxycelecoxib + D-glucuronate + H+ in the cytosol. Carboxycelecoxib Glucuronide beta-glucuronidase, encoded by 205921.4.765_56.peg.
- Celecoxib Glucuronide + H2O => Celecoxib + D-glucuronate in the cytosol. Celecoxib Glucuronide beta-glucuronidase, encoded by 205921.4.765_56.peg.
- Clopidogrel Acyl-Beta-D-Glucuronide + H2O => Clopidogrel Carboxylic Acid + D-glucuronate in the cytosol. Clopidogrel Acyl-Beta-D-Glucuronide beta-glucuronidase, encoded by 205921.4.765_56.peg.
- cerivastatin-M1-glucuronide + H2O => cerivastatin-M1 + D-glucuronate in the cytosol. cerivastatin-M1-glucuronide beta-glucuronidase, encoded by 205921.4.765_56.peg.
- cerivastatin-M23-glucuronide + H2O => cerivastatin-M23 + D-glucuronate in the cytosol. cerivastatin-M23-glucuronide beta-glucuronidase, encoded by 205921.4.765_56.peg.
- Deaminated Amiodarone Glucuronide (M14) + H2O => Deaminated Amiodarone (M5) + D-glucuronate in the cytosol. Deaminated Amiodarone Glucuronide (M14) beta-glucuronidase, encoded by 205921.4.765_56.peg.
- Diclofenac Acyl Glucuronide + H2O => Diclofenac + D-glucuronate + H+ in the cytosol. Diclofenac Acyl Glucuronide beta-glucuronidase, encoded by 205921.4.765_56.peg.
- Di-N-Desethylamiodarone Glucuronide Conjugate (DDEA_Glc) + H2O => Di-N-Desethylamiodarone (DDEA) + D-glucuronate in the cytosol. Di-N-Desethylamiodarone Glucuronide Conjugate (DDEA_Glc) beta-glucuronidase, encoded by 205921.4.765_56.peg.
- Desmethylastemozole Glucuronide + H2O => Desmethylastemizole + D-glucuronate in the cytosol. Desmethylastemozole Glucuronide beta-glucuronidase, encoded by 205921.4.765_56.peg.
- Gemcitabine + H2O + H+ => 2,2-Difluorodeoxyuridine + Ammonium in the cytosol. Cytidine Deaminase (Gemcitabine), encoded by 205921.4.990.peg.
- Digoxin 16-Glucuronide + H2O => Digoxin + D-glucuronate + H+ in the cytosol. Digoxin 16-Glucuronide beta-glucuronidase, encoded by 205921.4.765_56.peg.
- Deleobuvir Glucuronide + H2O => Deleobuvir + D-glucuronate + 2 H+ in the cytosol. Deleobuvir Glucuronide beta-glucuronidase, encoded by 205921.4.765_56.peg.
- Donepezil Metabolite M11 + H2O => 6-O-Desmethyldonepezil + D-glucuronate in the cytosol. Donepezil Metabolite M11 beta-glucuronidase, encoded by 205921.4.765_56.peg.
- Donepezil Metabolite M12 + H2O => 5-O-Desmethyl Donepezil + D-glucuronate in the cytosol. Donepezil Metabolite M12 beta-glucuronidase, encoded by 205921.4.765_56.peg.
- Donepezil Metabolite M13 + H2O => Donepezil Metabolite M9 + D-glucuronate in the cytosol. Donepezil Metabolite M13 beta-glucuronidase, encoded by 205921.4.765_56.peg.
- Donepezil Metabolite M14 + H2O => Donepezil Metabolite M9 + D-glucuronate in the cytosol. Donepezil Metabolite M14 beta-glucuronidase, encoded by 205921.4.765_56.peg.
- Etravarine Dihydroxylated Glucuronide + H2O => Etravarine Dihydroxylated (M4, M5, M6) + D-glucuronate + H+ in the cytosol. Etravarine Dihydroxylated Glucuronide beta-glucuronidase, encoded by 205921.4.765_56.peg.
- Dihydroxyvoriconazole Glucuronide + H2O => Dihydroxyvoriconazole + D-glucuronate + H+ in the cytosol. Dihydroxyvoriconazole Glucuronide beta-glucuronidase, encoded by 205921.4.765_56.peg.
- Dextrorphan O-Glucuronide + H2O => Dextrorphan + D-glucuronate + H+ in the cytosol. Dextrorphan O-Glucuronide beta-glucuronidase, encoded by 205921.4.765_56.peg.
- Efavirenz Glucuronide + H2O => Efavirenz + D-glucuronate + H+ in the cytosol. Efavirenz Glucuronide beta-glucuronidase, encoded by 205921.4.765_56.peg.
- Eltrombopag Glucuronide (M2) + H2O => Eltrombopag + D-glucuronate + H+ in the cytosol. Eltrombopag Glucuronide (M2) beta-glucuronidase, encoded by 205921.4.765_56.peg.
- Eltrombopag M4 (Glucuronide Conjugate) + H2O => D-glucuronate + H+ + Sb_Y (Intermediate Of M4) in the cytosol. Eltrombopag M4 (Glucuronide Conjugate) beta-glucuronidase, encoded by 205921.4.765_56.peg.
- 17beta-estradiol 3-glucosiduronic acid + H2O => Estradiol c + D-glucuronate + H+ in the cytosol. Estradiol-17-glucuronide beta-glucuronidase, encoded by 205921.4.765_56.peg.
- 16-Glucuronide-estriol + H2O => Estriol c + D-glucuronate + H+ in the cytosol. Estriol-16-glucuronide beta-glucuronidase, encoded by 205921.4.765_56.peg.
- estrone 3-glucosiduronic acid + H2O => Estrone cytosol + D-glucuronate + H+ in the cytosol. Estrone-3-glucuronide beta-glucuronidase, encoded by 205921.4.765_56.peg.
- Ezetimibe Glucuronide + H2O => Ezetimibe + D-glucuronate in the cytosol. Ezetimibe Glucuronide beta-glucuronidase, encoded by 205921.4.765_56.peg.
- fluvstatin-glucuronide + H2O => fluvastatin + D-glucuronate in the cytosol. fluvstatin-glucuronide beta-glucuronidase, encoded by 205921.4.765_56.peg.
- des-isopropyl-dihydro-fluvastatin-tetranor-glucuronide + H2O => des-isopropyl-dihydro-fluvastatin-tetranor + D-glucuronate in the cytosol. des-isopropyl-dihydro-fluvastatin-tetranor-glucuronide beta-glucuronidase, encoded by 205921.4.765_56.peg.
- Galantamine Glucuronide + H2O => D-glucuronate + Galantamine in the cytosol. Galantamine Glucuronide beta-glucuronidase, encoded by 205921.4.765_56.peg.
- Gemfibrozil 1-O-Beta-Glucuronide + H2O => D-glucuronate + Gemfibrozil + H+ in the cytosol. Gemfibrozil 1-O-Beta-Glucuronide beta-glucuronidase, encoded by 205921.4.765_56.peg.
- M3 Glucuronide + H2O => D-glucuronate + Gemfibrozil M3 (Benzoic Acid Metabolite) + H+ in the cytosol. M3 Glucuronide beta-glucuronidase, encoded by 205921.4.765_56.peg.
- M2 Glucuronide + H2O => D-glucuronate + Gemfibrozil M2 (Benzyl Alcohol Metabolite) + H+ in the cytosol. M2 Glucuronide beta-glucuronidase, encoded by 205921.4.765_56.peg.
- M1 Glucuronide + H2O => D-glucuronate + Gemfibrozil M1 (4-Ring Hydroxylated Metabolite) + H+ in the cytosol. M1 Glucuronide beta-glucuronidase, encoded by 205921.4.765_56.peg.
- glucuronide-thiomethyl-acetaminophen conjugate + H2O => D-glucuronate + thiomethyl-conjugate-acetaminophen in the cytosol. glucuronide-thiomethyl-acetaminophen conjugate beta-glucuronidase, encoded by 205921.4.765_56.peg.
- H2O + Hesperetin 3,7-Diglucuronide => D-glucuronate + Hesperetin 7-O-Glucuronide (Aglycone Of Hesperidin) in the cytosol. Hesperetin 3 7-Diglucuronide beta-glucuronidase, encoded by 205921.4.765_56.peg.
- H2O + Hesperetin 7-O-Glucuronide (Aglycone Of Hesperidin) => D-glucuronate + Hesperetin in the cytosol. Hesperetin 7-O-Glucuronide (Aglycone Of Hesperidin) beta-glucuronidase, encoded by 205921.4.765_56.peg.
- H2O + Hesperetin 3,7-Diglucuronide => D-glucuronate + Hesperetin 3-O-Glucuronide (Aglycone Of Hesperidin) in the cytosol. Hesperetin 3 7-Diglucuronide beta-glucuronidase, encoded by 205921.4.765_56.peg.
- H2O + Hesperetin 3-O-Glucuronide (Aglycone Of Hesperidin) => D-glucuronate + Hesperetin in the cytosol. Hesperetin 3-O-Glucuronide (Aglycone Of Hesperidin) beta-glucuronidase, encoded by 205921.4.765_56.peg.
- H2O + Hesperetin 3-O-Glucuronide 7-Sulfate => D-glucuronate + H+ + Hesperetin 7-O-Sulfate in the cytosol. Hesperetin 3-O-Glucuronide 7-Sulfate beta-glucuronidase, encoded by 205921.4.765_56.peg.
- H2O + Hesperetin 7-O-Glucuronide 3-Sulfate => D-glucuronate + H+ + Hesperetin 3-O-Sulfate in the cytosol. Hesperetin 7-O-Glucuronide 3-Sulfate beta-glucuronidase, encoded by 205921.4.765_56.peg.
- H2O + ibuprofen acyl glucuronide => D-glucuronate + H+ + ibuprofen-S in the cytosol. ibuprofen acyl glucuronide beta-glucuronidase, encoded by 205921.4.765_56.peg.
- H2O + Indomethacin Glucuronide => D-glucuronate + H+ + Indomethacin in the cytosol. Indomethacin Glucuronide beta-glucuronidase, encoded by 205921.4.765_56.peg.
- H2O + Indanyl Glucuronide M1 => D-glucuronate + H+ + Indinavir in the cytosol. Indanyl Glucuronide M1 beta-glucuronidase, encoded by 205921.4.765_56.peg.
- H2O + Isosorbide 5-Mononitrate 2-Beta-D-Glucuronide => D-glucuronate + Isosorbide 5-Mononitrate in the cytosol. Isosorbide 5-Mononitrate 2-Beta-D-Glucuronide beta-glucuronidase, encoded by 205921.4.765_56.peg.
- H2O + Ketoprofen Glucuronide => D-glucuronate + H+ + Ketoprofen (2-(3-Benzoylphenyl)Propionic Acid) in the cytosol. Ketoprofen Glucuronide beta-glucuronidase, encoded by 205921.4.765_56.peg.
- H2O + Losartan-N1-glucuronide => D-glucuronate + H+ + Losartan in the cytosol. Losartan-N1-glucuronide beta-glucuronidase, encoded by 205921.4.765_56.peg.
- H2O + Losartan-M4 (glucuronide derivative) => D-glucuronate + H+ + Losartan-E3174/ losartan-M6 in the cytosol. Losartan-M4 (glucuronide derivative) beta-glucuronidase, encoded by 205921.4.765_56.peg.
- H2O + Losartan-N2-glucuronide / Losartan-M7 => D-glucuronate + H+ + Losartan in the cytosol. Losartan-N2-glucuronide / Losartan-M7 beta-glucuronidase, encoded by 205921.4.765_56.peg.
- H2O + Midazolam-Glucuronide => D-glucuronate + H+ + Midazolam in the cytosol. Midazolam-glucuronide beta-glucuronidase, encoded by 205921.4.765_56.peg.
- H2O + Midazolam Glucuronide => D-glucuronate + Midazolam in the cytosol. Midazolam Glucuronide beta-glucuronidase, encoded by 205921.4.765_56.peg.
- H2O + Misonidazole Glucuronide => D-glucuronate + Misonidazole in the cytosol. Misonidazole Glucuronide beta-glucuronidase, encoded by 205921.4.765_56.peg.
- H2O + Morphine 3-Glucuronide => D-glucuronate + H+ + Morphine in the cytosol. Morphine 3-Glucuronide beta-glucuronidase, encoded by 205921.4.765_56.peg.
- H2O + Morphine 6-Glucuronide => D-glucuronate + H+ + Morphine in the cytosol. Morphine 6-Glucuronide beta-glucuronidase, encoded by 205921.4.765_56.peg.
- H2O + Metronidazole Beta-D-Glucuronide => D-glucuronate + Metronidazole in the cytosol. Metronidazole Beta-D-Glucuronide beta-glucuronidase, encoded by 205921.4.765_56.peg.
- H2O + Nisoldipine (M5) Glucuronide => D-glucuronate + H+ + Nisoldipine (M5) in the cytosol. Nisoldipine (M5) Glucuronide beta-glucuronidase, encoded by 205921.4.765_56.peg.
- H2O + H+ + Norverapamil Glucuronide => D-glucuronate + Norverapamil in the cytosol. Norverapamil Glucuronide beta-glucuronidase, encoded by 205921.4.765_56.peg.
- N-Hydroxylated Phenacetin Glucuronide + H2O => N-Hydroxylated Phenacetin + D-glucuronate in the cytosol. N-Hydroxylated Phenacetin Glucuronide beta-glucuronidase, encoded by 205921.4.765_56.peg.
- H2O + O-Desmethylepigalantamine Glucuronide => D-glucuronate + O-Desmethylepigalantamine in the cytosol. O-Desmethylepigalantamine Glucuronide beta-glucuronidase, encoded by 205921.4.765_56.peg.
- H2O + O-Desmethylgalantamine Glucuronide => D-glucuronate + O-Desmethylgalantamine in the cytosol. O-Desmethylgalantamine Glucuronide beta-glucuronidase, encoded by 205921.4.765_56.peg.
- H2O + Etravarine Monohydroxylated Glucuronide (M7) => D-glucuronate + H+ + Etravarine Monohydroxylated (M1, M2, M3) in the cytosol. Etravarine Monohydroxylated Glucuronide (M7) beta-glucuronidase, encoded by 205921.4.765_56.peg.
- H2O + Phenobarbital O-Glucuronide => D-glucuronate + P-Hydroxyphenobarbital in the cytosol. Phenobarbital O-Glucuronide beta-glucuronidase, encoded by 205921.4.765_56.peg.
- H2O + 3-(3-Hydroxyphenyl)Propionate Glucuronide => D-glucuronate + p-hydroxyphenylpropionic acid in the cytosol. 3-(3-Hydroxyphenyl)Propionate Glucuronide beta-glucuronidase, encoded by 205921.4.765_56.peg.
- H2O + Phenacetin Glucuronide => N-Hydroxylated Phenacetin + D-glucuronate in the cytosol. Phenacetin Glucuronide beta-glucuronidase, encoded by 205921.4.765_56.peg.
- H2O + Probenecid Acyl Beta-D-Glucuronide => D-glucuronate + H+ + Probenecid in the cytosol. Probenecid Acyl Beta-D-Glucuronide beta-glucuronidase, encoded by 205921.4.765_56.peg.
- H2O + Prontosil Glucuronide => D-glucuronate + Prontosil in the cytosol. Prontosil Glucuronide beta-glucuronidase, encoded by 205921.4.765_56.peg.
- H2O + Propranolol Glucuronide => D-glucuronate + Propranolol in the cytosol. Propranolol Glucuronide beta-glucuronidase, encoded by 205921.4.765_56.peg.
- H2O + Paroxetine Mii Glucuronide => D-glucuronate + H+ + Paroxetine Mii in the cytosol. Paroxetine Mii Glucuronide beta-glucuronidase, encoded by 205921.4.765_56.peg.
- H2O + Paroxetine Mi Glucuronide => D-glucuronate + H+ + Paroxetine Mi in the cytosol. Paroxetine Mi Glucuronide beta-glucuronidase, encoded by 205921.4.765_56.peg.
- 2 H2O + pitavastatin-glucuronide => 2 D-glucuronate + 2 H+ + pitavastatin in the cytosol. pitavastatin-glucuronide beta-glucuronidase, encoded by 205921.4.765_56.peg.
- H2O + pravastatin glucuronide => D-glucuronate + pravastatin in the cytosol. pravastatin glucuronide beta-glucuronidase, encoded by 205921.4.765_56.peg.
- H2O + Lactam N-Glucuronide Of R406 => D-glucuronate + H+ + R406 in the cytosol. Lactam N-Glucuronide Of R406 beta-glucuronidase, encoded by 205921.4.765_56.peg.
- H2O + Glucuronide R529 => D-glucuronate + H+ + R529 in the cytosol. Glucuronide R529 beta-glucuronidase, encoded by 205921.4.765_56.peg.
- H2O + regorafenib-N-ß-glucuronide => D-glucuronate + H+ + Regorafenib in the cytosol. Regorafenib-glucuronide beta-glucuronidase, encoded by 205921.4.765_56.peg.
- H2O + Repaglinide Acyl-Beta-D-Glucuronide => D-glucuronate + H+ + Repaglinide in the cytosol. Repaglinide Acyl-Beta-D-Glucuronide beta-glucuronidase, encoded by 205921.4.765_56.peg.
- H2O + SKF 104557 Carbamyl Glucuronide => CO2 + D-glucuronate + H+ + SKF 104557 (N-Despropyl Ropinirole) in the cytosol. SKF 104557 Carbamyl Glucuronide beta-glucuronidase, encoded by 205921.4.765_56.peg.
- H2O + SKF 96990 Glucuronide => D-glucuronate + SKF 96990 in the cytosol. SKF 96990 Glucuronide beta-glucuronidase, encoded by 205921.4.765_56.peg.
- H2O + SKF 89124 Glucuronide => D-glucuronate + Hydroxy Ropinirole in the cytosol. SKF 89124 Glucuronide beta-glucuronidase, encoded by 205921.4.765_56.peg.
- 2 H2O + rosuvastatin-glucuronide => 2 D-glucuronate + 2 H+ + rosuvastatin in the cytosol. rosuvastatin-glucuronide beta-glucuronidase, encoded by 205921.4.765_56.peg.
- R-6-Hydroxywarfarin Glucuronate + H2O => R-6-Hydroxywarfarin + D-glucuronate + 2 H+ in the cytosol. R-6-Hydroxywarfarin Glucuronate beta-glucuronidase, encoded by 205921.4.765_56.peg.
- R-7-Hydroxy Warfarin Glucuronate + H2O => R-7-Hydroxywarfarin + D-glucuronate + 2 H+ in the cytosol. R-7-Hydroxy Warfarin Glucuronate beta-glucuronidase, encoded by 205921.4.765_56.peg.
- R-8-Hydroxywarfarin Glucuronate + H2O => R-8-Hydroxywarfarin + D-glucuronate + 2 H+ in the cytosol. R-8-Hydroxywarfarin Glucuronate beta-glucuronidase, encoded by 205921.4.765_56.peg.
- H2O + SCH 488128 => Ezetimibe + D-glucuronate in the cytosol. SCH 488128 beta-glucuronidase, encoded by 205921.4.765_56.peg.
- H2O + SCH 57871 Glucuronide => D-glucuronate + SCH 57871 in the cytosol. SCH 57871 Glucuronide beta-glucuronidase, encoded by 205921.4.765_56.peg.
- H2O + Nw 1689 Acyl Glucuronide => D-glucuronate + H+ + Nw 1689 (N-Dealkylated Safinamide) in the cytosol. Nw 1689 Acyl Glucuronide beta-glucuronidase, encoded by 205921.4.765_56.peg.
- H2O + Sulfathiazole Glucuronide => D-glucuronate + Sulfathiazole in the cytosol. Sulfathiazole Glucuronide beta-glucuronidase, encoded by 205921.4.765_56.peg.
- H2O + simvastatin-acyl-glucuronide => D-glucuronate + H+ + simvastatin dihydroxy acid form in the cytosol. simvastatin-acyl-glucuronide beta-glucuronidase, encoded by 205921.4.765_56.peg.
- H2O + 2-Sulfamoylacetylphenol Glucuronide => D-glucuronate + H+ + 2-Sulfamoylacetylphenol in the cytosol. 2-Sulfamoylacetylphenol Glucuronide beta-glucuronidase, encoded by 205921.4.765_56.peg.
- H2O + SN38 glucuronide => D-glucuronate + H+ + SN-38 in the cytosol. SN38 glucuronide beta-glucuronidase, encoded by 205921.4.765_56.peg.
- H2O + Sulfinpyrazone Glucuronide => D-glucuronate + Sulfinpyrazone in the cytosol. Sulfinpyrazone Glucuronide beta-glucuronidase, encoded by 205921.4.765_56.peg.
- H2O + Sulfinpyrazone Sulfone Glucuronide => D-glucuronate + Sulfinpyrazone Sulfone in the cytosol. Sulfinpyrazone Sulfone Glucuronide beta-glucuronidase, encoded by 205921.4.765_56.peg.
- H2O + Sitagliptin M3 (Ether Glucuronide Conjugate Of A Hydroxylated Derivative) => D-glucuronate + Sitagliptin in the cytosol. Sitagliptin M3 (Ether Glucuronide Conjugate Of A Hydroxylated Derivative) beta-glucuronidase, encoded by 205921.4.765_56.peg.
- H2O + H+ + Sitagliptin M4 (N-Carbomyl Glucuronide Conjugate) => CO2 + D-glucuronate + Sitagliptin in the cytosol. Sitagliptin M4 (N-Carbomyl Glucuronide Conjugate) beta-glucuronidase, encoded by 205921.4.765_56.peg.
- S-4-Hydroxywarfarin Glucuronate + H2O => S-4-Hydroxywarfarin + D-glucuronate + 2 H+ in the cytosol. S-4-Hydroxywarfarin Glucuronate beta-glucuronidase, encoded by 205921.4.765_56.peg.
- S-6-Hydroxywarfarin Glucuronate + H2O => S-6-Hydroxywarfarin + D-glucuronate + 2 H+ in the cytosol. S-6-Hydroxywarfarin Glucuronate beta-glucuronidase, encoded by 205921.4.765_56.peg.
- H2O + N-(2-Methyl-3-Chlorophenyl)-Anthranilic Acid => D-glucuronate + H+ + Tolfenamic Acid in the cytosol. N-(2-Methyl-3-Chlorophenyl)-Anthranilic Acid beta-glucuronidase, encoded by 205921.4.765_56.peg.
- H2O + Troglitazone Glucuronide => D-glucuronate + Troglitazone in the cytosol. Troglitazone Glucuronide beta-glucuronidase, encoded by 205921.4.765_56.peg.
- H2O + N-(2-Hydroxymethyl-3-Chlorophenyl)-Anthranilic Acid => D-glucuronate + H+ + Tolfenamic Acid 2 in the cytosol. N-(2-Hydroxymethyl-3-Chlorophenyl)-Anthranilic Acid beta-glucuronidase, encoded by 205921.4.765_56.peg.
- H2O + N-(2-Hydroxymethyl-3-Chloro-4-Hydroxyphenyl)-Anthranilic Acid => D-glucuronate + H+ + Tolfenamic Acid 2A in the cytosol. N-(2-Hydroxymethyl-3-Chloro-4-Hydroxyphenyl)-Anthranilic Acid beta-glucuronidase, encoded by 205921.4.765_56.peg.
- H2O + N-(2-Formyl-3-Chlorophenyl) Anthranilic Acid => D-glucuronate + H+ + Tolfenamic Acid 3 in the cytosol. N-(2-Formyl-3-Chlorophenyl) Anthranilic Acid beta-glucuronidase, encoded by 205921.4.765_56.peg.
- H2O + Tolfenamic Acid M4A => D-glucuronate + H+ + Tolfenamic Acid 1A in the cytosol. Tolfenamic Acid M4A beta-glucuronidase, encoded by 205921.4.765_56.peg.
- H2O + N-(2-Methyl-3- Chloro-4-Hydroxyphenyl)-Anthranilic Acid => D-glucuronate + H+ + Tolfenamic Acid 1A in the cytosol. N-(2-Methyl-3- Chloro-4-Hydroxyphenyl)-Anthranilic Acid beta-glucuronidase, encoded by 205921.4.765_56.peg.
- H2O + Tolfenamic Acid M5A => D-glucuronate + Tolfenamic Acid 1B in the cytosol. Tolfenamic Acid M5A beta-glucuronidase, encoded by 205921.4.765_56.peg.
- H2O + Tolfenamic Acid M5B => D-glucuronate + N-(2-Methyl-3-Chloro-5-Hydroxyphenyl)-Anthranilic Acid in the cytosol. Tolfenamic Acid M5B beta-glucuronidase, encoded by 205921.4.765_56.peg.
- H2O + N-(2-Methyl-3-Chloro-5-Hydroxyphenyl)-Anthranilic Acid => D-glucuronate + H+ + Tolfenamic Acid 1B in the cytosol. N-(2-Methyl-3-Chloro-5-Hydroxyphenyl)-Anthranilic Acid beta-glucuronidase, encoded by 205921.4.765_56.peg.
- H2O + N-(2-Carboxy-3-Chlorophenyl)-Anthranilic Acid => D-glucuronate + H+ + Tolfenamic Acid 4 in the cytosol. N-(2-Carboxy-3-Chlorophenyl)-Anthranilic Acid beta-glucuronidase, encoded by 205921.4.765_56.peg.
- H2O + N-(2-Methyl-3-Chloro-4-Metoxyphenyl)-Anthranilic Acid => D-glucuronate + H+ + Tolfenamic Acid 1X in the cytosol. N-(2-Methyl-3-Chloro-4-Metoxyphenyl)-Anthranilic Acid beta-glucuronidase, encoded by 205921.4.765_56.peg.
- H2O + Telmisartan Glucuronide => D-glucuronate + H+ + Telmisartan in the cytosol. Telmisartan Glucuronide beta-glucuronidase, encoded by 205921.4.765_56.peg.
- H2O + Tolcapone N-Acetyl Amino Glucuronide => D-glucuronate + Tolcapone N-Acetyl Amino Metabolite in the cytosol. Tolcapone N-Acetyl Amino Glucuronide beta-glucuronidase, encoded by 205921.4.765_56.peg.
- H2O + Tolcapone Amine Glucuronide => D-glucuronate + Tolcapone Amine Derivative in the cytosol. Tolcapone Amine Glucuronide beta-glucuronidase, encoded by 205921.4.765_56.peg.
- H2O + Tolcapone 3-Beta-D-Glucuronide => D-glucuronate + Tolcapone in the cytosol. Tolcapone 3-Beta-D-Glucuronide beta-glucuronidase, encoded by 205921.4.765_56.peg.
- H2O + Tempol 1-O-Glucuronide And 4-O-Glucoside => D-glucuronate + H+ + Tempol 4-O-Glucoside in the cytosol. Tempol 1-O-Glucuronide And 4-O-Glucoside beta-glucuronidase, encoded by 205921.4.765_56.peg.
- H2O + Tempol 4-O-Glucuronide => D-glucuronate + H+ + Tempol Hydroxylamine in the cytosol. Tempol 4-O-Glucuronide beta-glucuronidase, encoded by 205921.4.765_56.peg.
- H2O + thiomethyl-sulphoxide-acetaminophen-glucuronide => D-glucuronate + thiomethyl-sulphoxide-conjugate-acetaminophen in the cytosol. thiomethyl-sulphoxide-acetaminophen-glucuronide beta-glucuronidase, encoded by 205921.4.765_56.peg.
- 2 S-Adenosyl-L-homocysteine + Eltrombopag M3 (Glucuronide Conjugate) + 4 H+ + 2 NADH => 2 S-Adenosyl-L-methionine + D-glucuronate + 2 NAD+ + Sb-611855 (Intermediate Of M3) in the cytosol. Eltrombopag M3 (Glucuronide Conjugate) beta-glucuronidase, encoded by 205921.4.765_56.peg.
- S-Adenosyl-L-methionine + glucuronide-conjugate of 3-methoxy-acetaminophen + H2O => 3-methoxy-acetaminophen + S-Adenosyl-L-homocysteine + D-glucuronate + H+ in the cytosol. glucuronide-conjugate of 3-methoxy-acetaminophen beta-glucuronidase, encoded by 205921.4.765_56.peg.

Genes: 205921.4.765_56.peg, 205921.4.990.peg